Pathway: Microbial metabolism in diverse environments - Pseudofrankia inefficax (part 2 of 3)
KEGG pathway fri01120
Organism: Pseudofrankia inefficax (Prokaryotes > Bacteria > Actinomycetota > Pseudofrankia)
The steps and any description are KEGG's general ones. This genome's genes are matched to them by orthology.

[Further reactions]
3-Oxoadipyl-CoA <=> Succinyl-CoA. Succinyl-CoA + Acetyl-CoA <=> CoA + 3-Oxoadipyl-CoA (R00829, EC 2.3.1.16). Catalysed by acetyl-CoA acyltransferase: FraEuI1c_2284, FraEuI1c_2487, FraEuI1c_2788, FraEuI1c_3234, FraEuI1c_3802, FraEuI1c_4202, FraEuI1c_4549, FraEuI1c_5285, FraEuI1c_5434, FraEuI1c_5441.
5,10-Methylenetetrahydromethanopterin <=> 5-Methyl-5,6,7,8-tetrahydromethanopterin. 5,10-Methylenetetrahydromethanopterin + Reduced coenzyme F420 <=> 5-Methyl-5,6,7,8-tetrahydromethanopterin + Coenzyme F420 (R04464, EC 1.5.98.2). Catalysed by 5,10-methylenetetrahydromethanopterin reductase: FraEuI1c_2529, FraEuI1c_3450, FraEuI1c_3839.
Acetate <=> Acetyl phosphate. ATP + Acetate <=> ADP + Acetyl phosphate (R00315, EC 2.7.2.1). Catalysed by acetate kinase: FraEuI1c_1119.
Acetate <=> Acetyl-CoA. ATP + Acetate + CoA <=> AMP + Diphosphate + Acetyl-CoA (R00235, EC 6.2.1.1). Catalysed by acetyl-CoA synthetase: FraEuI1c_0980, FraEuI1c_3580, FraEuI1c_4076, FraEuI1c_4121.
10-Formyltetrahydrofolate <=> 5,10-Methenyltetrahydrofolate. 5,10-Methenyltetrahydrofolate + H2O <=> 10-Formyltetrahydrofolate + H+ (R01655, EC 3.5.4.9). Catalysed by methylenetetrahydrofolate dehydrogenase (NADP+) / methenyltetrahydrofolate cyclohydrolase: FraEuI1c_2053, FraEuI1c_2968.
5,10-Methenyltetrahydrofolate <=> 5,10-Methylenetetrahydrofolate. 5,10-Methylenetetrahydrofolate + NADP+ <=> 5,10-Methenyltetrahydrofolate + NADPH (R01220, EC 1.5.1.5). Catalysed by methylenetetrahydrofolate dehydrogenase (NADP+) / methenyltetrahydrofolate cyclohydrolase: FraEuI1c_2053, FraEuI1c_2968.
5,10-Methylenetetrahydrofolate <=> 5-Methyltetrahydrofolate. 5-Methyltetrahydrofolate + NAD+ <=> 5,10-Methylenetetrahydrofolate + NADH + H+ (R07168, EC 1.5.1.54). Catalysed by methylenetetrahydrofolate reductase (NADH): FraEuI1c_2347.
Maleic acid <=> Fumarate (R01087, EC 5.2.1.1). Catalysed by maleate isomerase: FraEuI1c_3142, FraEuI1c_4424.
L-Aspartate <=> 4-Phospho-L-aspartate. ATP + L-Aspartate <=> ADP + 4-Phospho-L-aspartate (R00480, EC 2.7.2.4). Catalysed by aspartate kinase: FraEuI1c_6876.
4-Phospho-L-aspartate <=> L-Aspartate 4-semialdehyde. L-Aspartate 4-semialdehyde + Orthophosphate + NADP+ <=> 4-Phospho-L-aspartate + NADPH + H+ (R02291, EC 1.2.1.11). Catalysed by aspartate-semialdehyde dehydrogenase: FraEuI1c_6877.
2-Hydroxycyclohexane-1-carbonyl-CoA <=> 2-Oxocyclohexane-1-carbonyl-CoA. 2-Hydroxycyclohexane-1-carbonyl-CoA + NAD+ <=> 2-Oxocyclohexane-1-carbonyl-CoA + NADH + H+ (R05582, EC 1.1.1.-). Catalysed by 2-hydroxycyclohexanecarboxyl-CoA dehydrogenase: FraEuI1c_1393, FraEuI1c_1462, FraEuI1c_2760, FraEuI1c_4090, FraEuI1c_4363, FraEuI1c_4420, FraEuI1c_5361, FraEuI1c_5525, FraEuI1c_5957, FraEuI1c_6007, FraEuI1c_7024, FraEuI1c_7068.
L-Ribulose 5-phosphate <=> D-Xylulose 5-phosphate (R05850, EC 5.1.3.4). Catalysed by L-ribulose-5-phosphate 4-epimerase: FraEuI1c_3463.
D-Galacturonate <=> D-Tagaturonate (R01983, EC 5.3.1.12). Catalysed by glucuronate isomerase: FraEuI1c_5658.
3-Oxopropanoate <=> Acetyl-CoA. 3-Oxopropanoate + CoA + NAD+ <=> Acetyl-CoA + CO2 + NADH + H+ (R00705, EC 1.2.1.18, 1.2.1.27). Catalysed by malonate-semialdehyde dehydrogenase (acetylating) / methylmalonate-semialdehyde dehydrogenase: FraEuI1c_5929.
3-Oxopropanoate <=> Acetyl-CoA. 3-Oxopropanoate + CoA + NADP+ <=> Acetyl-CoA + CO2 + NADPH + H+ (R00706, EC 1.2.1.18). Catalysed by malonate-semialdehyde dehydrogenase (acetylating) / methylmalonate-semialdehyde dehydrogenase: FraEuI1c_5929.
D-Fructose 6-phosphate <=> D-Fructose 1,6-bisphosphate. ATP + D-Fructose 6-phosphate <=> ADP + D-Fructose 1,6-bisphosphate (R00756, EC 2.7.1.11). Catalysed by 6-phosphofructokinase 1: FraEuI1c_4705; ATP-dependent phosphofructokinase / diphosphate-dependent phosphofructokinase: FraEuI1c_1820.
2-Oxo-2,3-dihydrofuran-5-acetate <=> 3-Oxoadipate. 2-Oxo-2,3-dihydrofuran-5-acetate + H2O <=> 3-Oxoadipate (R02991, EC 3.1.1.24). Catalysed by 3-oxoadipate enol-lactonase: FraEuI1c_2561, FraEuI1c_5775, FraEuI1c_6915.
3-(Methylthio)acryloyl-CoA <=> Methanethiol + Acetaldehyde. 3-(Methylthio)acryloyl-CoA + 2 H2O <=> Acetaldehyde + Methanethiol + CoA + CO2 (R10936, EC 4.2.1.155). Catalysed by (methylthio)acryloyl-CoA hydratase: FraEuI1c_2567.
Benzyl alcohol <=> Benzaldehyde. Benzyl alcohol + NAD+ <=> Benzaldehyde + NADH + H+ (R01763, EC 1.1.1.90). Catalysed by aryl-alcohol dehydrogenase: FraEuI1c_5052.
Nitrite <=> Ammonia. Ammonia + 3 NAD+ + 2 H2O <=> Nitrite + 3 NADH + 3 H+ (R00787, EC 1.7.1.15). Catalysed by nitrite reductase (NADH) large subunit: FraEuI1c_4513; nitrite reductase (NADH) small subunit: FraEuI1c_4514.
Acetaldehyde <=> Acetate. Acetaldehyde + NAD+ + H2O <=> Acetate + NADH + H+ (R00710, EC 1.2.1.3). Catalysed by aldehyde dehydrogenase (NAD+): FraEuI1c_1410, FraEuI1c_1455, FraEuI1c_2537, FraEuI1c_2845, FraEuI1c_2858, FraEuI1c_3306, FraEuI1c_3320, FraEuI1c_3336, FraEuI1c_3390, FraEuI1c_3394, FraEuI1c_3413, FraEuI1c_3854, FraEuI1c_3977, FraEuI1c_4134, FraEuI1c_4176, FraEuI1c_4311, FraEuI1c_4321, FraEuI1c_4365, FraEuI1c_4431, FraEuI1c_4443, FraEuI1c_5102, FraEuI1c_5307, FraEuI1c_5398, FraEuI1c_5418, FraEuI1c_5483, FraEuI1c_5500, FraEuI1c_5996.
Acetate <=> Acetyl-CoA. ATP + Acetate + CoA <=> ADP + Acetyl-CoA + Orthophosphate (R00229, EC 6.2.1.13). Catalysed by acetate---CoA ligase (ADP-forming): FraEuI1c_3221, FraEuI1c_5271.
Acetaldehyde <=> Acetate. Acetaldehyde + NADP+ + H2O <=> Acetate + NADPH + H+ (R00711, EC 1.2.1.-). Catalysed by aldehyde dehydrogenase: FraEuI1c_4957.
Glycolate <=> Glyoxylate. Glycolate + Oxygen <=> Glyoxylate + Hydrogen peroxide (R00475, EC 1.1.3.15). Catalysed by glycolate dehydrogenase FAD-linked subunit: FraEuI1c_3819.
Glycolate <=> Glyoxylate. Glycolate + Acceptor <=> Glyoxylate + Reduced acceptor (R00476, EC 1.1.99.14). Catalysed by glycolate dehydrogenase FAD-linked subunit: FraEuI1c_3819.
Succinate + 2-Hydroxy-2,4-pentadienoate <=> 2-Hydroxy-6-oxonona-2,4-diene-1,9-dioate. 2-Hydroxy-2,4-pentadienoate + Succinate <=> 2-Hydroxy-6-oxonona-2,4-diene-1,9-dioate + H2O (R02603, EC 3.7.1.14). Catalysed by 2-hydroxy-6-oxonona-2,4-dienedioate hydrolase: FraEuI1c_1421, FraEuI1c_4146, FraEuI1c_5356.
(S)-Malate <=> Glyoxylate. (S)-Malate + CoA <=> Acetyl-CoA + H2O + Glyoxylate (R00472, EC 2.3.3.9). Catalysed by malate synthase: FraEuI1c_1975.
Pyruvate <=> Phosphoenolpyruvate. ATP + Pyruvate <=> ADP + Phosphoenolpyruvate (R00200, EC 2.7.1.40). Catalysed by pyruvate kinase: FraEuI1c_4833.
Phosphonoacetate <=> Acetate. Phosphonoacetate + H2O <=> Acetate + Orthophosphate (R00318, EC 3.11.1.2). Catalysed by phosphonoacetate hydrolase: FraEuI1c_0768.
Phosphoenolpyruvate <=> Enolpyruvoyl-2-diphospho-5'-guanosine. Phosphoenolpyruvate + GTP <=> Enolpyruvoyl-2-diphospho-5'-guanosine + Diphosphate (R12646, EC 2.7.7.105). Catalysed by 2-phospho-L-lactate/phosphoenolpyruvate guanylyltransferase: FraEuI1c_1043.
Enolpyruvoyl-2-diphospho-5'-guanosine + 7,8-Didemethyl-8-hydroxy-5-deazariboflavin <=> Dehydro coenzyme F420-0. Enolpyruvoyl-2-diphospho-5'-guanosine + 7,8-Didemethyl-8-hydroxy-5-deazariboflavin <=> GMP + Dehydro coenzyme F420-0 (R12648, EC 2.7.8.28). Catalysed by LPPG:FO 2-phospho-L-lactate transferase: FraEuI1c_6071.
Dehydro coenzyme F420-0 <=> Coenzyme F420-0. Coenzyme F420-0 + FMN <=> Dehydro coenzyme F420-0 + Reduced FMN (R12720, EC 1.3.8.17). Catalysed by dehydro coenzyme F420 reductase / coenzyme F420-0:L-glutamate ligase / coenzyme F420-1:gamma-L-glutamate ligase: FraEuI1c_6072.
Pyruvate <=> Acetyl-CoA. Pyruvate + CoA + NAD+ <=> Acetyl-CoA + CO2 + NADH + H+ (R00209, EC 1.2.1.104). Catalysed by pyruvate dehydrogenase E1 component: FraEuI1c_1846, FraEuI1c_4813, FraEuI1c_5703; dihydrolipoyl dehydrogenase: FraEuI1c_1769; pyruvate dehydrogenase E2 component (dihydrolipoyllysine-residue acetyltransferase): FraEuI1c_1768.
Succinate semialdehyde <=> Succinate. Succinate semialdehyde + NAD+ + H2O <=> Succinate + NADH + H+ (R00713, EC 1.2.1.16). Catalysed by succinate-semialdehyde dehydrogenase / glutarate-semialdehyde dehydrogenase: FraEuI1c_3976, FraEuI1c_5774, FraEuI1c_6453.
Succinate semialdehyde <=> Succinate. Succinate semialdehyde + NADP+ + H2O <=> Succinate + NADPH + H+ (R00714, EC 1.2.1.16, 1.2.1.79). Catalysed by succinate-semialdehyde dehydrogenase / glutarate-semialdehyde dehydrogenase: FraEuI1c_3976, FraEuI1c_5774, FraEuI1c_6453.
(S)-3-Hydroxybutanoyl-CoA <=> Acetoacetyl-CoA. (S)-3-Hydroxybutanoyl-CoA + NADP+ <=> Acetoacetyl-CoA + NADPH + H+ (R01976, EC 1.1.1.157). Catalysed by 3-hydroxybutyryl-CoA dehydrogenase: FraEuI1c_0952, FraEuI1c_2088.
Oxaloacetate <=> Phosphoenolpyruvate. GTP + Oxaloacetate <=> GDP + Phosphoenolpyruvate + CO2 (R00431, EC 4.1.1.32). Catalysed by phosphoenolpyruvate carboxykinase (GTP): FraEuI1c_0673.
Oxaloacetate <=> Phosphoenolpyruvate. ITP + Oxaloacetate <=> IDP + Phosphoenolpyruvate + CO2 (R00726, EC 4.1.1.32). Catalysed by phosphoenolpyruvate carboxykinase (GTP): FraEuI1c_0673.
Adipyl-CoA <=> 5-Carboxy-2-pentenoyl-CoA. Adipyl-CoA + FAD <=> 5-Carboxy-2-pentenoyl-CoA + FADH2 (R06943, EC 1.3.99.-). Catalysed by acyl-CoA dehydrogenase: FraEuI1c_1834.
L-Glutamate <=> L-Glutamine. 2 L-Glutamate + NADP+ <=> L-Glutamine + 2-Oxoglutarate + NADPH + H+ (R00114, EC 1.4.1.13). Catalysed by glutamate synthase (NADPH) large chain: FraEuI1c_4967; glutamate synthase (NADPH) small chain: FraEuI1c_4966.
L-Glutamate <=> 2-Oxoglutarate. L-Glutamate + NAD+ + H2O <=> 2-Oxoglutarate + Ammonia + NADH + H+ (R00243, EC 1.4.1.2, 1.4.1.3). Catalysed by glutamate dehydrogenase (NAD(P)+): FraEuI1c_0145; glutamate dehydrogenase: FraEuI1c_4640.
2-Oxoglutarate <=> Succinyl-CoA. 2-Oxoglutarate + CoA + NAD+ <=> Succinyl-CoA + CO2 + NADH + H+ (R08549, EC 1.2.1.105). Catalysed by dihydrolipoyl dehydrogenase: FraEuI1c_1769; multifunctional 2-oxoglutarate metabolism enzyme: FraEuI1c_0822.
L-Glutamate <=> 4-Aminobutanoate. L-Glutamate <=> 4-Aminobutanoate + CO2 (R00261, EC 4.1.1.15). Catalysed by glutamate decarboxylase: FraEuI1c_5076.
4-Aminobutanoate <=> Succinate semialdehyde. 4-Aminobutanoate + 2-Oxoglutarate <=> Succinate semialdehyde + L-Glutamate (R01648, EC 2.6.1.19). Catalysed by 4-aminobutyrate aminotransferase / (S)-3-amino-2-methylpropionate transaminase / 5-aminovalerate transaminase: FraEuI1c_4641.
L-Glutamate <=> L-Glutamyl-tRNA(Glu). tRNA(Glu) + L-Glutamate + ATP <=> L-Glutamyl-tRNA(Glu) + Diphosphate + AMP (R05578, EC 6.1.1.17). Catalysed by glutamyl-tRNA synthetase: FraEuI1c_1659.
L-Glutamyl-tRNA(Glu) <=> (S)-4-Amino-5-oxopentanoate. L-Glutamyl-tRNA(Glu) + NADPH + H+ <=> (S)-4-Amino-5-oxopentanoate + tRNA(Glu) + NADP+ (R04109, EC 1.2.1.70). Catalysed by glutamyl-tRNA reductase: FraEuI1c_6312.
(S)-4-Amino-5-oxopentanoate <=> 5-Aminolevulinate. 5-Aminolevulinate <=> (S)-4-Amino-5-oxopentanoate (R02272, EC 5.4.3.8). Catalysed by glutamate-1-semialdehyde 2,1-aminomutase: FraEuI1c_0781, FraEuI1c_4905, FraEuI1c_6302.
5-Aminolevulinate <=> Porphobilinogen. 2 5-Aminolevulinate <=> Porphobilinogen + 2 H2O (R00036, EC 4.2.1.24). Catalysed by porphobilinogen synthase: FraEuI1c_6309.
Porphobilinogen <=> Hydroxymethylbilane. 4 Porphobilinogen + H2O <=> Hydroxymethylbilane + 4 Ammonia (R00084, EC 2.5.1.61). Catalysed by hydroxymethylbilane synthase: FraEuI1c_6311.
Hydroxymethylbilane <=> Uroporphyrinogen III. Hydroxymethylbilane <=> Uroporphyrinogen III + H2O (R03165, EC 4.2.1.75). Catalysed by uroporphyrinogen-III synthase: FraEuI1c_4515; uroporphyrinogen III methyltransferase / synthase: FraEuI1c_6282, FraEuI1c_6310.
Uroporphyrinogen III <=> Precorrin 2. 2 S-Adenosyl-L-methionine + Uroporphyrinogen III <=> 2 S-Adenosyl-L-homocysteine + Precorrin 2 (R03194, EC 2.1.1.107). Catalysed by uroporphyrin-III C-methyltransferase: FraEuI1c_6018; uroporphyrinogen III methyltransferase / synthase: FraEuI1c_6282, FraEuI1c_6310.
3-Phospho-D-glycerate <=> 3-Phosphonooxypyruvate. 3-Phospho-D-glycerate + NAD+ <=> 3-Phosphonooxypyruvate + NADH + H+ (R01513, EC 1.1.1.95). Catalysed by D-3-phosphoglycerate dehydrogenase / 2-oxoglutarate reductase: FraEuI1c_1016, FraEuI1c_3545, FraEuI1c_5629.
D-Fructose 6-phosphate <=> D-Erythrose 4-phosphate. D-Fructose 6-phosphate + Orthophosphate <=> Acetyl phosphate + D-Erythrose 4-phosphate + H2O (R00761, EC 4.1.2.22). Catalysed by xylulose-5-phosphate/fructose-6-phosphate phosphoketolase: FraEuI1c_1118.
D-Fructose 6-phosphate <=> D-Fructose 1,6-bisphosphate. Diphosphate + D-Fructose 6-phosphate <=> Orthophosphate + D-Fructose 1,6-bisphosphate (R00764, EC 2.7.1.90). Catalysed by ATP-dependent phosphofructokinase / diphosphate-dependent phosphofructokinase: FraEuI1c_1820.
D-Ribose 5-phosphate <=> 5-Phospho-alpha-D-ribose 1-diphosphate. ATP + D-Ribose 5-phosphate <=> AMP + 5-Phospho-alpha-D-ribose 1-diphosphate (R01049, EC 2.7.6.1). Catalysed by ribose-phosphate pyrophosphokinase: FraEuI1c_0618, FraEuI1c_3061.
L-Serine <=> 5,10-Methylenetetrahydromethanopterin. L-Serine + 5,6,7,8-Tetrahydromethanopterin <=> 5,10-Methylenetetrahydromethanopterin + Glycine + H2O (R09099, EC 2.1.2.1). Catalysed by glycine hydroxymethyltransferase: FraEuI1c_5151.
2-Phospho-D-glycerate <=> 3-Phospho-D-glycerate (R01518, EC 5.4.2.11). Catalysed by 2,3-bisphosphoglycerate-dependent phosphoglycerate mutase: FraEuI1c_6326.
alpha-D-Glucose 6-phosphate <=> beta-D-Fructose 6-phosphate (R02740, EC 5.3.1.9). Catalysed by glucose-6-phosphate isomerase: FraEuI1c_7134; glucose/mannose-6-phosphate isomerase: FraEuI1c_6059.
Maleylpyruvate <=> 3-Fumarylpyruvate (R03868, EC 5.2.1.4). Catalysed by maleylpyruvate isomerase: FraEuI1c_0031.
4-Hydroxybenzoate <=> Phenol. 4-Hydroxybenzoate <=> Phenol + CO2 (R01238, EC 4.1.1.61). Catalysed by flavin prenyltransferase: FraEuI1c_6293.
3,4-Dihydroxybenzoate <=> 3-Carboxy-cis,cis-muconate. 3,4-Dihydroxybenzoate + Oxygen <=> 3-Carboxy-cis,cis-muconate (R01631, EC 1.13.11.3). Catalysed by protocatechuate 3,4-dioxygenase, alpha subunit: FraEuI1c_2563; protocatechuate 3,4-dioxygenase, beta subunit: FraEuI1c_2564.
Formate <=> CO2. Formate + NAD+ <=> H+ + CO2 + NADH (R00519, EC 1.17.1.9). Catalysed by formate dehydrogenase subunit gamma: FraEuI1c_6821.
4-Hydroxybenzoate <=> 3,4-Dihydroxybenzoate. 4-Hydroxybenzoate + Oxygen + NADPH + H+ <=> 3,4-Dihydroxybenzoate + NADP+ + H2O (R01298, EC 1.14.13.2). Catalysed by p-hydroxybenzoate 3-monooxygenase: FraEuI1c_2560.
2,3-Dihydroxytoluene <=> 2-Hydroxy-6-keto-2,4-heptadienoate. 2,3-Dihydroxytoluene + Oxygen <=> 2-Hydroxy-6-keto-2,4-heptadienoate (R04089, EC 1.13.11.2). Catalysed by catechol 2,3-dioxygenase: FraEuI1c_6011.
S-(Hydroxymethyl)glutathione <=> S-Formylglutathione. S-(Hydroxymethyl)glutathione + NAD+ <=> S-Formylglutathione + NADH + H+ (R06983, EC 1.1.1.284). Catalysed by S-(hydroxymethyl)glutathione dehydrogenase / alcohol dehydrogenase: FraEuI1c_3326, FraEuI1c_5462.
Methylamine <=> N-Methyl-L-glutamate. Methylamine + L-Glutamate <=> Ammonia + N-Methyl-L-glutamate (R01586, EC 2.1.1.21). Catalysed by methylamine---glutamate N-methyltransferase subunit A: FraEuI1c_5162; methylamine---glutamate N-methyltransferase subunit B: FraEuI1c_5163; methylamine---glutamate N-methyltransferase subunit C: FraEuI1c_5164, FraEuI1c_6620.
D-Gluconic acid <=> 6-Phospho-D-gluconate. ATP + D-Gluconic acid <=> ADP + 6-Phospho-D-gluconate (R01737, EC 2.7.1.12). Catalysed by gluconokinase: FraEuI1c_5577.
L-Aspartate 4-semialdehyde <=> (2S,4S)-4-Hydroxy-2,3,4,5-tetrahydrodipicolinate. L-Aspartate 4-semialdehyde + Pyruvate <=> (2S,4S)-4-Hydroxy-2,3,4,5-tetrahydrodipicolinate + H2O (R10147, EC 4.3.3.7). Catalysed by 4-hydroxy-tetrahydrodipicolinate synthase: FraEuI1c_1122.
3-Hydroxypimeloyl-CoA <=> 3-Oxopimeloyl-CoA. 3-Hydroxypimeloyl-CoA + NAD+ <=> 3-Oxopimeloyl-CoA + NADH + H+ (R05305, EC 1.1.1.35). Catalysed by 3-hydroxyacyl-CoA dehydrogenase / enoyl-CoA hydratase / 3-hydroxybutyryl-CoA epimerase: FraEuI1c_5724.
3-Oxopimeloyl-CoA <=> Glutaryl-CoA. 3-Oxopimeloyl-CoA + CoA <=> Glutaryl-CoA + Acetyl-CoA (R05586, EC 2.3.1.16). Catalysed by acetyl-CoA acyltransferase: FraEuI1c_2284, FraEuI1c_2487, FraEuI1c_2788, FraEuI1c_3234, FraEuI1c_3802, FraEuI1c_4202, FraEuI1c_4549, FraEuI1c_5285, FraEuI1c_5434, FraEuI1c_5441.
Urate <=> 5-Hydroxyisourate. Urate + Oxygen + H2O <=> 5-Hydroxyisourate + Hydrogen peroxide (R02106, EC 1.7.3.3). Catalysed by urate oxidase: FraEuI1c_4801.
5-Hydroxyisourate <=> 5-Hydroxy-2-oxo-4-ureido-2,5-dihydro-1H-imidazole-5-carboxylate. 5-Hydroxyisourate + H2O <=> 5-Hydroxy-2-oxo-4-ureido-2,5-dihydro-1H-imidazole-5-carboxylate (R06601, EC 3.5.2.17). Catalysed by 5-hydroxyisourate hydrolase: FraEuI1c_5884.
(S)-Allantoin <=> Allantoate. (S)-Allantoin + H2O <=> Allantoate (R02425, EC 3.5.2.5). Catalysed by allantoinase: FraEuI1c_5887.
Allantoate <=> (S)-Ureidoglycolate + Urea. Allantoate + H2O <=> (S)-Ureidoglycolate + Urea (R02422, EC 3.5.3.4). Catalysed by allantoicase: FraEuI1c_5886.
Urea <=> HCO3- + Ammonia. Urea + 2 H2O <=> HCO3- + 2 Ammonia (R13420, EC 3.5.1.5). Catalysed by urease subunit alpha: FraEuI1c_5900; urease subunit beta: FraEuI1c_5899; urease subunit gamma: FraEuI1c_5898.
Ammonia <=> L-Glutamine. ATP + L-Glutamate + Ammonia <=> ADP + Orthophosphate + L-Glutamine (R00253, EC 6.3.1.2). Catalysed by glutamine synthetase: FraEuI1c_1746, FraEuI1c_1749, FraEuI1c_1750, FraEuI1c_5161, FraEuI1c_6813.
(S)-Allantoin <=> (R)(-)-Allantoin (R03925, EC 5.1.99.3). Catalysed by allantoin racemase: FraEuI1c_2979, FraEuI1c_3627.
1,3,7-Trimethyluric acid <=> 3,6,8-Trimethylallantoin. 1,3,7-Trimethyluric acid + Oxygen + 2 H2O <=> 3,6,8-Trimethylallantoin + CO2 + Hydrogen peroxide (R07981, EC 1.7.3.3). Catalysed by urate oxidase: FraEuI1c_4801.
Acrylic acid <=> Acrylamide. Acrylic acid + Ammonia <=> Acrylamide + H2O (R05551, EC 3.5.1.4). Catalysed by amidase: FraEuI1c_3151, FraEuI1c_3784, FraEuI1c_4979, FraEuI1c_7015.
3'-Phosphoadenylyl sulfate <=> Adenylyl sulfate. 3'-Phosphoadenylyl sulfate + H2O <=> Adenylyl sulfate + Orthophosphate (R00508, EC 3.1.3.7). Catalysed by 3'(2'), 5'-bisphosphate nucleotidase: FraEuI1c_2297, FraEuI1c_3322, FraEuI1c_4395; bifunctional oligoribonuclease and PAP phosphatase NrnA: FraEuI1c_1105.
O-Succinyl-L-homoserine + Hydrogen sulfide <=> L-Homocysteine + Succinate (R01288, EC 2.5.1.48). Catalysed by cystathionine gamma-synthase: FraEuI1c_6724.
Hydrogen sulfide <=> Polysulfide. n Hydrogen sulfide + n Quinone <=> Polysulfide + n Hydroquinone (R10152, EC 1.8.5.4). Catalysed by sulfide:quinone oxidoreductase: FraEuI1c_0848.
Thiosulfate <=> Sulfite. Thiosulfate + Cyanide ion <=> Sulfite + Thiocyanate (R01931, EC 2.8.1.1). Catalysed by thiosulfate/3-mercaptopyruvate sulfurtransferase: FraEuI1c_2014, FraEuI1c_4735, FraEuI1c_6347.
D-Glucose 1-phosphate <=> UDP-glucose. UTP + D-Glucose 1-phosphate <=> Diphosphate + UDP-glucose (R00289, EC 2.7.7.9). Catalysed by UTP--glucose-1-phosphate uridylyltransferase: FraEuI1c_0541.
UDP-glucose <=> UDP-glucuronate. UDP-glucose + H2O + 2 NAD+ <=> UDP-glucuronate + 2 NADH + 2 H+ (R00286, EC 1.1.1.22). Catalysed by UDPglucose 6-dehydrogenase: FraEuI1c_0159, FraEuI1c_0590, FraEuI1c_6112.
Ethanol <=> Acetaldehyde. Ethanol + NADP+ <=> Acetaldehyde + NADPH + H+ (R00746, EC 1.1.1.2). Catalysed by alcohol dehydrogenase (NADP+): FraEuI1c_4612.
Ethanol <=> Acetaldehyde. Ethanol + NAD+ <=> Acetaldehyde + NADH + H+ (R00754, EC 1.1.1.1). Catalysed by alcohol dehydrogenase: FraEuI1c_4356; S-(hydroxymethyl)glutathione dehydrogenase / alcohol dehydrogenase: FraEuI1c_3326, FraEuI1c_5462; alcohol dehydrogenase, propanol-preferring: FraEuI1c_1885, FraEuI1c_5990, FraEuI1c_6870.
D-Fructose 1-phosphate <=> Glycerone phosphate. D-Fructose 1-phosphate <=> Glycerone phosphate + D-Glyceraldehyde (R02568, EC 4.1.2.13). Catalysed by fructose-bisphosphate aldolase, class II: FraEuI1c_0204, FraEuI1c_5586.
alpha-D-Glucose <=> beta-D-Glucose (R01602, EC 5.1.3.3). Catalysed by aldose 1-epimerase: FraEuI1c_5253.
D-Glucono-1,5-lactone <=> D-Gluconic acid. D-Glucono-1,5-lactone + H2O <=> D-Gluconic acid (R01519, EC 3.1.1.17). Catalysed by gluconolactonase: FraEuI1c_1591.
beta-D-Glucose <=> beta-D-Glucose 6-phosphate. ATP + beta-D-Glucose <=> ADP + beta-D-Glucose 6-phosphate (R01600, EC 2.7.1.2). Catalysed by glucokinase: FraEuI1c_0041, FraEuI1c_0990, FraEuI1c_1808, FraEuI1c_2586, FraEuI1c_3026.
beta-D-Glucose <=> beta-D-Glucose 6-phosphate. Polyphosphate + beta-D-Glucose <=> Polyphosphate + beta-D-Glucose 6-phosphate (R02187, EC 2.7.1.63). Catalysed by polyphosphate glucokinase: FraEuI1c_1176.
alpha-D-Glucose <=> alpha-D-Glucose 6-phosphate. ATP + alpha-D-Glucose <=> ADP + alpha-D-Glucose 6-phosphate (R01786, EC 2.7.1.2). Catalysed by glucokinase: FraEuI1c_0041, FraEuI1c_0990, FraEuI1c_1808, FraEuI1c_2586, FraEuI1c_3026.
alpha-D-Glucose <=> alpha-D-Glucose 6-phosphate. Polyphosphate + alpha-D-Glucose <=> Polyphosphate + alpha-D-Glucose 6-phosphate (R02189, EC 2.7.1.63). Catalysed by polyphosphate glucokinase: FraEuI1c_1176.
D-Glucose 1-phosphate <=> alpha-D-Glucose 6-phosphate (R00959, EC 5.4.2.2). Catalysed by phosphoglucomutase: FraEuI1c_1982.
Butanal <=> Butanoyl-CoA. Butanal + CoA + NAD+ <=> Butanoyl-CoA + NADH + H+ (R01172, EC 1.2.1.10). Catalysed by acetaldehyde dehydrogenase: FraEuI1c_4107, FraEuI1c_5354.
Butanoyl-CoA <=> Crotonoyl-CoA. Butanoyl-CoA + NADP+ <=> Crotonoyl-CoA + NADPH + H+ (R09738, EC 1.3.1.86). Catalysed by crotonyl-CoA reductase: FraEuI1c_0956, FraEuI1c_3079.
Benzoyl phosphate <=> Benzoate. Benzoyl phosphate + H2O <=> Benzoate + Orthophosphate (R01421, EC 3.6.1.7). Catalysed by acylphosphatase: FraEuI1c_1062.
Cholesterol <=> Cholest-4-en-3-one. Cholesterol + Oxygen <=> Cholest-4-en-3-one + Hydrogen peroxide (R01459, EC 1.1.3.6). Catalysed by cholesterol oxidase: FraEuI1c_0073, FraEuI1c_1561, FraEuI1c_5217.
Cholest-4-en-3-one <=> Delta4-Dafachronic acid. Cholest-4-en-3-one + 6 Reduced ferredoxin + 6 H+ + 3 Oxygen <=> Delta4-Dafachronic acid + 6 Oxidized ferredoxin + 4 H2O (R11357, EC 1.14.15.29). Catalysed by cholest-4-en-3-one 26-monooxygenase: FraEuI1c_1505, FraEuI1c_5098.
Delta4-Dafachronic acid <=> (25S)-3-Oxocholest-4-en-26-oyl-CoA. ATP + Delta4-Dafachronic acid + CoA <=> AMP + Diphosphate + (25S)-3-Oxocholest-4-en-26-oyl-CoA (R10770, EC 6.2.1.42). Catalysed by 3-oxocholest-4-en-26-oate---CoA ligase: FraEuI1c_1369, FraEuI1c_1935, FraEuI1c_5056.
(25S)-3-Oxocholest-4-en-26-oyl-CoA <=> 3-Oxocholest-4,24-dien-26-oyl-CoA. (25S)-3-Oxocholest-4-en-26-oyl-CoA + Acceptor <=> 3-Oxocholest-4,24-dien-26-oyl-CoA + Reduced acceptor (R13463, EC 1.3.99.-). Catalysed by 3-oxocholest-4-en-26-oyl-CoA dehydrogenase alpha subunit: FraEuI1c_1367; 3-oxocholest-4-en-26-oyl-CoA dehydrogenase beta subunit: FraEuI1c_1366.
Cholest-4-en-3-one <=> (25R)-3-Oxocholest-4-en-26-oate. Cholest-4-en-3-one + 6 Reduced [2Fe-2S] ferredoxin + 3 Oxygen <=> (25R)-3-Oxocholest-4-en-26-oate + 6 Oxidized [2Fe-2S] ferredoxin + 4 H2O (R11361, EC 1.14.15.28). Catalysed by cholest-4-en-3-one 26-monooxygenase: FraEuI1c_2049, FraEuI1c_2543.
(25R)-3-Oxocholest-4-en-26-oate <=> (25R)-3-Oxocholest-4-en-26-oyl-CoA. (25R)-3-Oxocholest-4-en-26-oate + ATP + CoA <=> (25R)-3-Oxocholest-4-en-26-oyl-CoA + AMP + Diphosphate (R13461, EC 6.2.1.42). Catalysed by 3-oxocholest-4-en-26-oate---CoA ligase: FraEuI1c_1369, FraEuI1c_1935, FraEuI1c_5056.
D-Glucuronate <=> D-Fructuronate (R01482, EC 5.3.1.12). Catalysed by glucuronate isomerase: FraEuI1c_5658.
Pyridoxine <=> Pyridoxal. Pyridoxine + NADP+ <=> Pyridoxal + NADPH + H+ (R01708, EC 1.1.1.65). Catalysed by pyridoxine 4-dehydrogenase: FraEuI1c_3682, FraEuI1c_5192.
Pyridoxamine <=> Pyridoxal. Pyridoxamine + H2O + Oxygen <=> Pyridoxal + Ammonia + Hydrogen peroxide (R01710, EC 1.4.3.5). Catalysed by pyridoxamine 5'-phosphate oxidase: FraEuI1c_7094.
Pyridoxine <=> Pyridoxal. Pyridoxine + Oxygen <=> Pyridoxal + Hydrogen peroxide (R01711, EC 1.4.3.5). Catalysed by pyridoxamine 5'-phosphate oxidase: FraEuI1c_7094.
